Microbial metabolism in diverse environments - Halobaculum rubrum (part 1 of 2)
KEGG pathway hrm01120
Organism: Halobaculum rubrum (Prokaryotes > Archaea > Methanobacteriota > Halobaculum)
Projected from a reference pathway through KEGG orthologs, so not all of it need apply to this organism.
Class: Pathway map

[F420 biosynthesis, archaea (module M00378, complete in this genome)]
1) 5-Amino-6-(1-D-ribitylamino)uracil <=> 5-Amino-5-(4-hydroxybenzyl)-6-(D-ribitylimino)-5,6-dihydrouracil. 5-Amino-6-(1-D-ribitylamino)uracil + L-Tyrosine + S-Adenosyl-L-methionine <=> 5-Amino-5-(4-hydroxybenzyl)-6-(D-ribitylimino)-5,6-dihydrouracil + Iminoglycine + L-Methionine + 5'-Deoxyadenosine (R12161, EC 2.5.1.147). Catalysed by 5-amino-6-(D-ribitylamino)uracil---L-tyrosine 4-hydroxyphenyl transferase: cofH (K6T25_08820).
2) 5-Amino-5-(4-hydroxybenzyl)-6-(D-ribitylimino)-5,6-dihydrouracil <=> 7,8-Didemethyl-8-hydroxy-5-deazariboflavin. 5-Amino-5-(4-hydroxybenzyl)-6-(D-ribitylimino)-5,6-dihydrouracil + S-Adenosyl-L-methionine <=> 7,8-Didemethyl-8-hydroxy-5-deazariboflavin + Ammonia + L-Methionine + 5'-Deoxyadenosine (R12162, EC 4.3.1.32). Catalysed by 7,8-didemethyl-8-hydroxy-5-deazariboflavin synthase: cofG (K6T25_09565).
3) New starting compound: (2S)-2-Phospholactate <=> (2S)-Lactyl-2-diphospho-5'-guanosine. (2S)-2-Phospholactate + GTP <=> (2S)-Lactyl-2-diphospho-5'-guanosine + Diphosphate (R09397, EC 2.7.7.68). Catalysed by 2-phospho-L-lactate/phosphoenolpyruvate guanylyltransferase: K6T25_09555.
4) (2S)-Lactyl-2-diphospho-5'-guanosine + 7,8-Didemethyl-8-hydroxy-5-deazariboflavin <=> Coenzyme F420-0. 7,8-Didemethyl-8-hydroxy-5-deazariboflavin + (2S)-Lactyl-2-diphospho-5'-guanosine <=> Coenzyme F420-0 + GMP (R09398, EC 2.7.8.28). Catalysed by LPPG:FO 2-phospho-L-lactate transferase: cofD (K6T25_00130).
5) Coenzyme F420-0 <=> Coenzyme F420-1. Coenzyme F420-0 + GTP + L-Glutamate <=> Coenzyme F420-1 + GDP + Orthophosphate (R09399, EC 6.3.2.31). Catalysed by coenzyme F420-0:L-glutamate ligase / coenzyme F420-1:gamma-L-glutamate ligase: K6T25_08040.
6) Coenzyme F420-1 <=> Coenzyme F420. Coenzyme F420-1 + GTP + L-Glutamate <=> Coenzyme F420 + GDP + Orthophosphate (R09400, EC 6.3.2.34). Catalysed by coenzyme F420-0:L-glutamate ligase / coenzyme F420-1:gamma-L-glutamate ligase: K6T25_08040.

[Semi-phosphorylative Entner-Doudoroff pathway, gluconate => glycerate-3P (module M00308, complete in this genome)]
1) D-Gluconic acid <=> 2-Dehydro-3-deoxy-D-gluconate. D-Gluconic acid <=> 2-Dehydro-3-deoxy-D-gluconate + H2O (R01538, EC 4.2.1.140). Catalysed by gluconate/galactonate dehydratase: K6T25_11995.
2) 2-Dehydro-3-deoxy-D-gluconate <=> 2-Dehydro-3-deoxy-6-phospho-D-gluconate. ATP + 2-Dehydro-3-deoxy-D-gluconate <=> ADP + 2-Dehydro-3-deoxy-6-phospho-D-gluconate (R01541, EC 2.7.1.45). Catalysed by 2-dehydro-3-deoxygluconokinase: K6T25_03330.
3) 2-Dehydro-3-deoxy-6-phospho-D-gluconate <=> D-Glyceraldehyde 3-phosphate + Pyruvate (R05605, EC 4.1.2.14). Catalysed by 2-dehydro-3-deoxyphosphogluconate aldolase / (4S)-4-hydroxy-2-oxoglutarate aldolase: K6T25_09795.
4) D-Glyceraldehyde 3-phosphate <=> 3-Phospho-D-glyceroyl phosphate. D-Glyceraldehyde 3-phosphate + Orthophosphate + NAD+ <=> 3-Phospho-D-glyceroyl phosphate + NADH + H+ (R01061, EC 1.2.1.12, 1.2.1.59). Catalysed by glyceraldehyde 3-phosphate dehydrogenase (phosphorylating): gap (K6T25_03950); glyceraldehyde-3-phosphate dehydrogenase (NAD(P)+) (phosphorylating): K6T25_03305. Alternatively: D-Glyceraldehyde 3-phosphate + Orthophosphate + NADP+ <=> 3-Phospho-D-glyceroyl phosphate + NADPH + H+ (R01063, EC 1.2.1.59). Catalysed by glyceraldehyde-3-phosphate dehydrogenase (NAD(P)+) (phosphorylating): K6T25_03305.
5) 3-Phospho-D-glyceroyl phosphate <=> 3-Phospho-D-glycerate. ATP + 3-Phospho-D-glycerate <=> ADP + 3-Phospho-D-glyceroyl phosphate (R01512, EC 2.7.2.3). Catalysed by phosphoglycerate kinase: K6T25_03295.

[CAM (Crassulacean acid metabolism), dark (module M00168, complete in this genome)]
1) Phosphoenolpyruvate + CO2 <=> Oxaloacetate. Orthophosphate + Oxaloacetate <=> H2O + Phosphoenolpyruvate + CO2 (R00345, EC 4.1.1.31). Catalysed by phosphoenolpyruvate carboxylase: ppc (K6T25_09250).
2) Oxaloacetate <=> (S)-Malate. (S)-Malate + NAD+ <=> Oxaloacetate + NADH + H+ (R00342, EC 1.1.1.37). Catalysed by malate dehydrogenase: K6T25_06590.

[Reductive citrate cycle (Arnon-Buchanan cycle) (module M00173, partly present)]
1) Acetyl-CoA <=> Pyruvate. 2 Reduced ferredoxin + Acetyl-CoA + CO2 + 2 H+ <=> 2 Oxidized ferredoxin + Pyruvate + CoA (R01196, EC 1.2.7.1, 1.2.7.11). Catalysed by pyruvate ferredoxin oxidoreductase alpha subunit: K6T25_12400; pyruvate ferredoxin oxidoreductase beta subunit: K6T25_12395; 2-oxoglutarate/2-oxoacid ferredoxin oxidoreductase subunit alpha: K6T25_03555; 2-oxoglutarate/2-oxoacid ferredoxin oxidoreductase subunit beta: K6T25_03560.
2) Pyruvate <=> Phosphoenolpyruvate. ATP + Pyruvate + H2O <=> AMP + Phosphoenolpyruvate + Orthophosphate (R00199, EC 2.7.9.2). Catalysed by pyruvate, water dikinase: ppsA (K6T25_00940).
3) Phosphoenolpyruvate <=> Oxaloacetate. Reaction R00345 (ppc), as in step 1 of module M00168.
4) Oxaloacetate <=> (S)-Malate. Reaction R00342 (K6T25_06590), as in step 2 of module M00168.
5) (S)-Malate <=> Fumarate. (S)-Malate <=> Fumarate + H2O (R01082, EC 4.2.1.2). Catalysed by fumarate hydratase, class II: K6T25_14285.
6) Fumarate <=> Succinate. Quinone + Succinate <=> Hydroquinone + Fumarate (R02164, EC 1.3.5.1). Catalysed by succinate dehydrogenase flavoprotein subunit: K6T25_12135; succinate dehydrogenase iron-sulfur subunit: K6T25_12140; succinate dehydrogenase cytochrome b subunit: sdhC (K6T25_12150); succinate dehydrogenase membrane anchor subunit: K6T25_12145.
7) Succinate <=> Succinyl-CoA. ATP + Succinate + CoA <=> ADP + Orthophosphate + Succinyl-CoA (R00405, EC 6.2.1.5). Catalysed by succinyl-CoA synthetase alpha subunit: sucD (K6T25_09670); succinyl-CoA synthetase beta subunit: sucC (K6T25_09675).
8) Succinyl-CoA <=> 2-Oxoglutarate. 2 Reduced ferredoxin + Succinyl-CoA + CO2 + 2 H+ <=> 2 Oxidized ferredoxin + 2-Oxoglutarate + CoA (R01197, EC 1.2.7.11, 1.2.7.3). Catalysed by 2-oxoglutarate/2-oxoacid ferredoxin oxidoreductase subunit alpha: K6T25_03555; 2-oxoglutarate/2-oxoacid ferredoxin oxidoreductase subunit beta: K6T25_03560.
9) 2-Oxoglutarate <=> Isocitrate. Isocitrate + NADP+ <=> 2-Oxoglutarate + CO2 + NADPH + H+ (R00267, EC 1.1.1.42). Catalysed by isocitrate dehydrogenase: icd (K6T25_02830).
10) Isocitrate <=> cis-Aconitate. Isocitrate <=> cis-Aconitate + H2O (R01900, EC 4.2.1.3). Catalysed by aconitate hydratase: K6T25_08125.
11) cis-Aconitate <=> Citrate. Citrate <=> cis-Aconitate + H2O (R01325, EC 4.2.1.3). Catalysed by aconitate hydratase: K6T25_08125.
12) Citrate <=> (3S)-Citryl-CoA. Reaction R01322. No gene is listed for this step.
13) (3S)-Citryl-CoA <=> Oxaloacetate + Acetyl-CoA. Reaction R00354. No gene is listed for this step.

[Dicarboxylate-hydroxybutyrate cycle (module M00374, partly present)]
1) Acetyl-CoA <=> Pyruvate. Reaction R01196 (K6T25_12400, K6T25_12395, K6T25_03555, K6T25_03560), as in step 1 of module M00173.
2) Pyruvate <=> Phosphoenolpyruvate. Reaction R00199 (ppsA), as in step 2 of module M00173.
3) Phosphoenolpyruvate <=> Oxaloacetate. Reaction R00345 (ppc), as in step 1 of module M00168.
4) Oxaloacetate <=> (S)-Malate. Reaction R00342 (K6T25_06590), as in step 2 of module M00168.
5) (S)-Malate <=> Fumarate. Reaction R01082 (K6T25_14285), as in step 5 of module M00173.
6) Fumarate <=> Succinate. Reaction R02164 (K6T25_12135, K6T25_12140, sdhC, K6T25_12145), as in step 6 of module M00173.
7) Succinate <=> Succinyl-CoA. Reaction R00405 (sucD, sucC), as in step 7 of module M00173.
8) Succinyl-CoA <=> Succinate semialdehyde. Reaction R09280. No gene is listed for this step.
9) Succinate semialdehyde <=> 4-Hydroxybutanoic acid. Reaction R09281. No gene is listed for this step.
10) 4-Hydroxybutanoic acid <=> 4-Hydroxybutyryl-CoA. Reaction R09279. No gene is listed for this step.
11) 4-Hydroxybutyryl-CoA <=> Crotonoyl-CoA. Reaction R10782. No gene is listed for this step.
12) Crotonoyl-CoA <=> (S)-3-Hydroxybutanoyl-CoA. (S)-3-Hydroxybutanoyl-CoA <=> Crotonoyl-CoA + H2O (R03026, EC 4.2.1.17). Catalysed by enoyl-CoA hydratase / 3-hydroxyacyl-CoA dehydrogenase: K6T25_12190.
13) (S)-3-Hydroxybutanoyl-CoA <=> Acetoacetyl-CoA. (S)-3-Hydroxybutanoyl-CoA + NAD+ <=> Acetoacetyl-CoA + NADH + H+ (R01975, EC 1.1.1.35). Catalysed by enoyl-CoA hydratase / 3-hydroxyacyl-CoA dehydrogenase: K6T25_12190.
14) Acetoacetyl-CoA <=> Acetyl-CoA. 2 Acetyl-CoA <=> CoA + Acetoacetyl-CoA (R00238, EC 2.3.1.16, 2.3.1.9). Catalysed by acetyl-CoA C-acetyltransferase: K6T25_03215, K6T25_13425, K6T25_14570, K6T25_14920; acetyl-CoA acyltransferase: K6T25_08000.

[Formaldehyde assimilation, serine pathway (module M00346, partly present)]
1) Glycine <=> L-Serine. 5,10-Methylenetetrahydrofolate + Glycine + H2O <=> Tetrahydrofolate + L-Serine (R00945, EC 2.1.2.1). Catalysed by glycine hydroxymethyltransferase: K6T25_14820.
2) L-Serine <=> Hydroxypyruvate. L-Serine + Glyoxylate <=> Hydroxypyruvate + Glycine (R00588, EC 2.6.1.45). Catalysed by alanine-glyoxylate transaminase / serine-glyoxylate transaminase / serine-pyruvate transaminase: K6T25_11715.
3) Hydroxypyruvate <=> D-Glycerate. Reaction R01388. No gene is listed for this step.
4) D-Glycerate <=> 2-Phospho-D-glycerate. D-Glycerate + ATP <=> 2-Phospho-D-glycerate + ADP (R08572, EC 2.7.1.165). Catalysed by glycerate 2-kinase: K6T25_13095.
5) 2-Phospho-D-glycerate <=> Phosphoenolpyruvate. 2-Phospho-D-glycerate <=> Phosphoenolpyruvate + H2O (R00658, EC 4.2.1.11). Catalysed by enolase 1/2/3: K6T25_14025.
6) Phosphoenolpyruvate <=> Oxaloacetate. Reaction R00345 (ppc), as in step 1 of module M00168.
7) Oxaloacetate <=> (S)-Malate. Reaction R00342 (K6T25_06590), as in step 2 of module M00168.
8) (S)-Malate <=> L-Malyl-CoA. Reaction R01256. No gene is listed for this step.
9) L-Malyl-CoA <=> Glyoxylate. L-Malyl-CoA <=> Acetyl-CoA + Glyoxylate (R00473, EC 4.1.3.24). Catalysed by bifunctional (S)-malyl-CoA lyase/thioesterase: K6T25_15035.
10) Glyoxylate <=> Glycine. Reaction R00588 (K6T25_11715), as in step 2 of module M00346.

[Non-phosphorylative Entner-Doudoroff pathway, gluconate/galactonate => glycerate (module M00309, partly present)]
1) D-Gluconic acid <=> 2-Dehydro-3-deoxy-D-gluconate. Reaction R01538 (K6T25_11995), as in step 1 of module M00308.
2) 2-Dehydro-3-deoxy-D-gluconate <=> D-Glyceraldehyde + Pyruvate. Reaction R08570. No gene is listed for this step.
3) New starting compound: D-Galactonate <=> 2-Dehydro-3-deoxy-D-galactonate. D-Galactonate <=> 2-Dehydro-3-deoxy-D-galactonate + H2O (R03033, EC 4.2.1.140, 4.2.1.6). Catalysed by galactonate dehydratase: dgoD (K6T25_12205); gluconate/galactonate dehydratase: K6T25_11995.
4) 2-Dehydro-3-deoxy-D-galactonate <=> D-Glyceraldehyde + Pyruvate. Reaction R10616. No gene is listed for this step.
5) D-Glyceraldehyde <=> D-Glycerate. D-Glyceraldehyde + H2O + Oxidized ferredoxin <=> D-Glycerate + H+ + Reduced ferredoxin (R08571, EC 1.2.7.5). Catalysed by aldehyde:ferredoxin oxidoreductase: K6T25_06855, K6T25_08715, K6T25_08880, K6T25_14355.

[Pentose phosphate pathway, oxidative phase, glucose-6P => ribulose-5P (module M00006, partly present)]
1) beta-D-Glucose 6-phosphate <=> D-Glucono-1,5-lactone 6-phosphate. beta-D-Glucose 6-phosphate + NAD+ <=> D-Glucono-1,5-lactone 6-phosphate + NADH + H+ (R10907, EC 1.1.1.388). Catalysed by NAD+ dependent glucose-6-phosphate dehydrogenase: K6T25_03630.
2) D-Glucono-1,5-lactone 6-phosphate <=> 6-Phospho-D-gluconate. Reaction R02035. No gene is listed for this step.
3) 6-Phospho-D-gluconate <=> D-Ribulose 5-phosphate. 6-Phospho-D-gluconate + NADP+ <=> D-Ribulose 5-phosphate + CO2 + NADPH + H+ (R01528, EC 1.1.1.44). Catalysed by 6-phosphogluconate dehydrogenase: K6T25_07560. Alternatively: 6-Phospho-D-gluconate + NAD+ <=> D-Ribulose 5-phosphate + CO2 + NADH + H+ (R10221, EC 1.1.1.343). Catalysed by 6-phosphogluconate dehydrogenase: K6T25_07560.

[Further reactions]
* Acetyl-CoA <=> Malonyl-CoA. ATP + Acetyl-CoA + HCO3- <=> ADP + Orthophosphate + Malonyl-CoA (R00742, EC 6.4.1.2). Catalysed by acetyl-CoA/propionyl-CoA/long-chain acyl-CoA carboxylase, biotin carboxylase, biotin carboxyl carrier protein: K6T25_00100; acetyl-CoA/propionyl-CoA carboxylase carboxyl transferase subunit: K6T25_00090; acetyl-CoA/propionyl-CoA carboxylase, PccX subunit: K6T25_00095.
* Propanoyl-CoA <=> (S)-Methylmalonyl-CoA. ATP + Propanoyl-CoA + HCO3- <=> ADP + Orthophosphate + (S)-Methylmalonyl-CoA (R01859, EC 6.4.1.3). Catalysed by acetyl-CoA/propionyl-CoA/long-chain acyl-CoA carboxylase, biotin carboxylase, biotin carboxyl carrier protein: K6T25_00100; acetyl-CoA/propionyl-CoA carboxylase carboxyl transferase subunit: K6T25_00090; acetyl-CoA/propionyl-CoA carboxylase, PccX subunit: K6T25_00095.
* (S)-Methylmalonyl-CoA <=> (R)-Methylmalonyl-CoA. (R)-Methylmalonyl-CoA <=> (S)-Methylmalonyl-CoA (R02765, EC 5.1.99.1). Catalysed by methylmalonyl-CoA/ethylmalonyl-CoA epimerase: mce (K6T25_10960).
* (R)-Methylmalonyl-CoA <=> Succinyl-CoA (R00833, EC 5.4.99.2). Catalysed by methylmalonyl-CoA mutase, N-terminal domain: K6T25_05585, K6T25_10965; methylmalonyl-CoA mutase, C-terminal domain: K6T25_03370.
* Catechol <=> 2-Hydroxymuconate semialdehyde. Catechol + Oxygen <=> 2-Hydroxymuconate semialdehyde (R00816, EC 1.13.11.2). Catalysed by catechol 2,3-dioxygenase: K6T25_01000.
* 4-Methylcatechol <=> 2-Hydroxy-5-methyl-cis,cis-muconic semialdehyde. 4-Methylcatechol + Oxygen <=> 2-Hydroxy-5-methyl-cis,cis-muconic semialdehyde (R05295, EC 1.13.11.2). Catalysed by catechol 2,3-dioxygenase: K6T25_01000.
* (R)-3-Hydroxybutanoyl-CoA <=> Crotonoyl-CoA. (R)-3-Hydroxybutanoyl-CoA <=> Crotonoyl-CoA + H2O (R03027, EC 4.2.1.55). Catalysed by 3-hydroxybutyryl-CoA dehydratase: K6T25_12520.
* (2S)-Ethylmalonyl-CoA <=> (2R)-Ethylmalonyl-CoA (R09979, EC 5.1.99.1). Catalysed by methylmalonyl-CoA/ethylmalonyl-CoA epimerase: mce.
* L-Malyl-CoA <=> (S)-Malate. L-Malyl-CoA + H2O <=> (S)-Malate + CoA (R10612, EC 3.1.2.30). Catalysed by bifunctional (S)-malyl-CoA lyase/thioesterase: K6T25_15035.
* Oxaloacetate + Acetyl-CoA <=> Citrate. Citrate + CoA <=> Acetyl-CoA + H2O + Oxaloacetate (R00351, EC 2.3.3.1, 2.3.3.5). Catalysed by citrate synthase: K6T25_04590.
* Isocitrate <=> Oxalosuccinate. Isocitrate + NADP+ <=> Oxalosuccinate + NADPH + H+ (R01899, EC 1.1.1.42). Catalysed by isocitrate dehydrogenase: icd.
* Oxalosuccinate <=> 2-Oxoglutarate. Oxalosuccinate <=> 2-Oxoglutarate + CO2 (R00268, EC 1.1.1.42). Catalysed by isocitrate dehydrogenase: icd.
* 2-Oxoglutarate <=> L-Glutamate. L-Glutamate + NADP+ + H2O <=> 2-Oxoglutarate + Ammonia + NADPH + H+ (R00248, EC 1.4.1.3). Catalysed by glutamate dehydrogenase (NAD(P)+): K6T25_11955, K6T25_11960.
* D-Glyceraldehyde 3-phosphate <=> Glycerone phosphate (R01015, EC 5.3.1.1). Catalysed by triosephosphate isomerase (TIM): tpiA (K6T25_12315).
* D-Glyceraldehyde 3-phosphate + Glycerone phosphate <=> D-Fructose 1,6-bisphosphate. D-Fructose 1,6-bisphosphate <=> Glycerone phosphate + D-Glyceraldehyde 3-phosphate (R01068, EC 4.1.2.13). Catalysed by fructose-bisphosphate aldolase, class I: K6T25_11910; fructose-bisphosphate aldolase / 2-amino-3,7-dideoxy-D-threo-hept-6-ulosonate synthase: K6T25_02715.
* D-Fructose 1,6-bisphosphate <=> D-Fructose 6-phosphate. D-Fructose 1,6-bisphosphate + H2O <=> D-Fructose 6-phosphate + Orthophosphate (R00762, EC 3.1.3.11). Catalysed by fructose-1,6-bisphosphatase I: K6T25_11915.
* D-Erythrose 4-phosphate + Glycerone phosphate <=> Sedoheptulose 1,7-bisphosphate. Sedoheptulose 1,7-bisphosphate <=> Glycerone phosphate + D-Erythrose 4-phosphate (R01829, EC 4.1.2.13). Catalysed by fructose-bisphosphate aldolase, class I: K6T25_11910.
* D-Ribose 5-phosphate <=> D-Ribulose 5-phosphate (R01056, EC 5.3.1.6). Catalysed by ribose 5-phosphate isomerase A: rpiA (K6T25_06240).
* 5-Oxopentanoate <=> Glutarate. 5-Oxopentanoate + NAD+ + H2O <=> Glutarate + NADH + H+ (R02401, EC 1.2.1.20). Catalysed by succinate-semialdehyde dehydrogenase / glutarate-semialdehyde dehydrogenase: K6T25_14415.
* Glutaryl-CoA <=> Crotonoyl-CoA. Glutaryl-CoA + Electron-transferring flavoprotein <=> Crotonoyl-CoA + Reduced electron-transferring flavoprotein + CO2 (R02488, EC 1.3.8.6). Catalysed by glutaryl-CoA dehydrogenase: K6T25_06165.
* D-Fructose 6-phosphate <=> alpha-D-Glucose 6-phosphate. alpha-D-Glucose 6-phosphate <=> D-Fructose 6-phosphate (R13199, EC 5.3.1.9). Catalysed by glucose-6-phosphate isomerase: K6T25_08455.
* alpha-D-Glucose 6-phosphate <=> beta-D-Glucose 6-phosphate (R02739, EC 5.3.1.9). Catalysed by glucose-6-phosphate isomerase: K6T25_08455.
* Phenylacetyl-CoA <=> 2-(1,2-Epoxy-1,2-dihydrophenyl)acetyl-CoA. Phenylacetyl-CoA + Oxygen + NADPH + H+ <=> 2-(1,2-Epoxy-1,2-dihydrophenyl)acetyl-CoA + H2O + NADP+ (R09838, EC 1.14.13.149). Catalysed by ring-1,2-phenylacetyl-CoA epoxidase subunit PaaA: paaA (K6T25_04065); ring-1,2-phenylacetyl-CoA epoxidase subunit PaaB: K6T25_04060; ring-1,2-phenylacetyl-CoA epoxidase subunit PaaC: paaC (K6T25_04055).
* (3S)-3-Hydroxyadipyl-CoA <=> 3-Oxoadipyl-CoA. (3S)-3-Hydroxyadipyl-CoA + NAD+ <=> 3-Oxoadipyl-CoA + NADH + H+ (R06941, EC 1.1.1.157). Catalysed by 3-hydroxybutyryl-CoA dehydrogenase: K6T25_11155, K6T25_11900.
* 3-Oxoadipyl-CoA <=> Succinyl-CoA. Succinyl-CoA + Acetyl-CoA <=> CoA + 3-Oxoadipyl-CoA (R00829, EC 2.3.1.16). Catalysed by acetyl-CoA acyltransferase: K6T25_08000.
* 5-Formyl-5,6,7,8-tetrahydromethanopterin <=> 5,10-Methenyltetrahydromethanopterin. 5,10-Methenyltetrahydromethanopterin + H2O <=> 5-Formyl-5,6,7,8-tetrahydromethanopterin + H+ (R03464, EC 3.5.4.27). Catalysed by methenyltetrahydromethanopterin cyclohydrolase: mch (K6T25_02130).
* 5,10-Methylenetetrahydromethanopterin <=> 5-Methyl-5,6,7,8-tetrahydromethanopterin. 5,10-Methylenetetrahydromethanopterin + Reduced coenzyme F420 <=> 5-Methyl-5,6,7,8-tetrahydromethanopterin + Coenzyme F420 (R04464, EC 1.5.98.2). Catalysed by 5,10-methylenetetrahydromethanopterin reductase: K6T25_08045.
* Coenzyme M 7-mercaptoheptanoylthreonine-phosphate heterodisulfide <=> Coenzyme B + Coenzyme M. Coenzyme B + Coenzyme M + 2 Reduced ferredoxin + 2 CO2 + 2 H+ <=> Coenzyme M 7-mercaptoheptanoylthreonine-phosphate heterodisulfide + 2 Oxidized ferredoxin + 2 Formate (R11944, EC 1.8.98.6). Catalysed by formate dehydrogenase (coenzyme F420) alpha subunit: fdhF (K6T25_13375).
* Acetate <=> Acetyl-CoA. ATP + Acetate + CoA <=> AMP + Diphosphate + Acetyl-CoA (R00235, EC 6.2.1.1). Catalysed by acetyl-CoA synthetase: acs (K6T25_05580), K6T25_09985, K6T25_13880.
* 10-Formyltetrahydrofolate <=> 5,10-Methenyltetrahydrofolate. 5,10-Methenyltetrahydrofolate + H2O <=> 10-Formyltetrahydrofolate + H+ (R01655, EC 3.5.4.9). Catalysed by methylenetetrahydrofolate dehydrogenase (NADP+) / methenyltetrahydrofolate cyclohydrolase: K6T25_14825.
* 5,10-Methenyltetrahydrofolate <=> 5,10-Methylenetetrahydrofolate. 5,10-Methylenetetrahydrofolate + NADP+ <=> 5,10-Methenyltetrahydrofolate + NADPH (R01220, EC 1.5.1.5). Catalysed by methylenetetrahydrofolate dehydrogenase (NADP+) / methenyltetrahydrofolate cyclohydrolase: K6T25_14825.
* (2R)-3-Sulfolactate <=> 3-Sulfopyruvate. (2R)-3-Sulfolactate + NAD+ <=> 3-Sulfopyruvate + NADH + H+ (R07136, EC 1.1.1.37). Catalysed by malate dehydrogenase: K6T25_06590.
* L-Aspartate <=> 4-Phospho-L-aspartate. ATP + L-Aspartate <=> ADP + 4-Phospho-L-aspartate (R00480, EC 2.7.2.4). Catalysed by aspartate kinase: K6T25_07350.
* 4-Phospho-L-aspartate <=> L-Aspartate 4-semialdehyde. L-Aspartate 4-semialdehyde + Orthophosphate + NADP+ <=> 4-Phospho-L-aspartate + NADPH + H+ (R02291, EC 1.2.1.11). Catalysed by aspartate-semialdehyde dehydrogenase: asd (K6T25_15020).
* 3-Oxopropanoate <=> Acetyl-CoA. 3-Oxopropanoate + CoA + NAD+ <=> Acetyl-CoA + CO2 + NADH + H+ (R00705, EC 1.2.1.18, 1.2.1.27). Catalysed by malonate-semialdehyde dehydrogenase (acetylating) / methylmalonate-semialdehyde dehydrogenase: K6T25_13960.
* 3-Oxopropanoate <=> Acetyl-CoA. 3-Oxopropanoate + CoA + NADP+ <=> Acetyl-CoA + CO2 + NADPH + H+ (R00706, EC 1.2.1.18). Catalysed by malonate-semialdehyde dehydrogenase (acetylating) / methylmalonate-semialdehyde dehydrogenase: K6T25_13960.
* (S)-Malate <=> Pyruvate + CO2. (S)-Malate + NADP+ <=> Pyruvate + CO2 + NADPH + H+ (R00216, EC 1.1.1.40). Catalysed by malate dehydrogenase (oxaloacetate-decarboxylating)(NADP+): K6T25_01215.
